Nitrogen metabolism in Sphingomonas phyllosphaerae
Subsystem of Sphingomonas_phyllosphaerae_5_2_SEED_model (roschlec/phdproject), a genome-scale metabolic model of Sphingomonas phyllosphaerae. It holds 3 reactions and 4 genes.
The model file names no subsystems; reactions are grouped by the subsystem or pathway that their identifiers have in BiGG, VMH, KEGG or MetaCyc, so a group may be only a fragment of its pathway.

reaction | equation | compartment | EC | gene rule | PMID
ammonium-hydroxide:NADP+ oxidoreductase | 3 NADH + 5 H+ + Nitrite -> 2 H2O + 3 NAD + NH3 | cytosol_0 | 1.6.6.-, 1.7.1.15, 1.7.1.4 | fig|6666666.260994.peg.329 and fig|6666666.260994.peg.331 and fig|6666666.260994.peg.330 | -
carbonate hydro lyase carbon dioxide forming | H+ + H2CO3 <-> H2O + CO2 | cytosol_0 | 4.2.1.1 | fig|6666666.260994.peg.1001 | -
Nitrite reductase NADPH | 3 NADPH + 5 H+ + Nitrite -> 2 H2O + 3 NADP + NH3 | cytosol_0 | 1.7.1.4 | fig|6666666.260994.peg.329 or fig|6666666.260994.peg.330 | -

Genes: fig|6666666.260994.peg.329, fig|6666666.260994.peg.331, fig|6666666.260994.peg.330, fig|6666666.260994.peg.1001